# Cardiolipin Biosynthesis CL(10:0/i-19:0/i-21:0/23:0) (PW183965)

Organism: Homo sapiens
Category: Metabolic

## Description
Cardiolipin (CL) is an important component of the inner mitochondrial membrane where it constitutes about 20% of the total lipid composition. It is essential for the optimal function of numerous enzymes that are involved in mitochondrial energy metabolism (Wikipedia). Cardiolipin biosynthesis occurs mainly in the mitochondria, but there also exists an alternative synthesis route for CDP-diacylglycerol that takes place in the endoplasmic reticulum. This second route may supplement this pathway. All membrane-localized enzymes are coloured dark green in the image. First, dihydroxyacetone phosphate (or glycerone phosphate) from glycolysis is used by the cytosolic enzyme glycerol-3-phosphate dehydrogenase [NAD(+)] to synthesize sn-glycerol 3-phosphate. Second, the mitochondrial outer membrane enzyme glycerol-3-phosphate acyltransferase esterifies an acyl-group to the sn-1 position of sn-glycerol 3-phosphate to form 1-acyl-sn-glycerol 3-phosphate (lysophosphatidic acid or LPA). Third, the enzyme 1-acyl-sn-glycerol-3-phosphate acyltransferase converts LPA into phosphatidic acid (PA or 1,2-diacyl-sn-glycerol 3-phosphate) by esterifying an acyl-group to the sn-2 position of the glycerol backbone. PA is then transferred to the inner mitochondrial membrane to continue cardiolipin synthesis. Fourth, magnesium-dependent phosphatidate cytidylyltransferase catalyzes the conversion of PA into CDP-diacylglycerol. Fifth, CDP-diacylglycerol--glycerol-3-phosphate 3-phosphatidyltransferase synthesizes phosphatidylglycerophosphate (PGP). Sixth, phosphatidylglycerophosphatase and protein-tyrosine phosphatase dephosphorylates PGP to form phosphatidylglycerol (PG). Last, cardiolipin synthase catalyzes the synthesis of cardiolipin by transferring a phosphatidyl group from a second CDP-diacylglycerol to PG. It requires a divalent metal cation cofactor.

## Reactions among these elements
1. Dihydroxyacetone phosphate + NADH => Glycerol 3-phosphate + NAD; catalyst: Glycerol-3-phosphate dehydrogenase [NAD(+)], cytoplasmic (GPD1)
2. Decanoyl-CoA + Glycerol 3-phosphate => Coenzyme A + LysoPA(10:0/0:0); catalyst: Glycerol-3-phosphate acyltransferase (GPAM), glycerol-3-phosphate acyltransferase
3. LysoPA(10:0/0:0) + Isononadecanoyl-CoA => Coenzyme A + PA(10:0/i-19:0); catalyst: 1-Acyl-sn-glycerol-3-phosphate acyltransferase epsilon

## Proteins
Glycerol-3-phosphate dehydrogenase [NAD(+)], cytoplasmic (GPD1, P21695); 1-Acyl-sn-glycerol-3-phosphate acyltransferase epsilon (AGPAT5, Q9NUQ2); Phosphatidate cytidylyltransferase 2 (CDS2, O95674); CDP-diacylglycerol--glycerol-3-phosphate 3-phosphatidyltransferase, mitochondrial (PGS1, Q32NB8); Phosphatidylglycerophosphatase and protein-tyrosine phosphatase 1 (PTPMT1, Q8WUK0); Glycerol-3-phosphate acyltransferase

## Genes in the diagram
GPAM

## Metabolites
Coenzyme A; Cytidine monophosphate; Cytidine triphosphate; Decanoyl-CoA; Dihydroxyacetone phosphate; Glycerol 3-phosphate; Hydrogen Ion; Isononadecanoyl-CoA; LysoPA(10:0/0:0); NAD; NADH; PA(10:0/i-19:0); PG(16:0/16:0); PGP(10:0/i-19:0); Phosphate; Pyrophosphate; Water

## References
PMID 16678169, PMID 21173190, PMID 22409430, PMID 18238778, PMID 16460752